One subsystem of 74426.49 (emmamglass/ProbioticsAndWomensHealth), a genome-scale metabolic model of Collinsella aerofaciens: 35 reactions and 31 genes.
The model file names no subsystems; reactions are grouped by the subsystem or pathway that their identifiers have in BiGG, VMH, KEGG or MetaCyc, so a group may be only a fragment of its pathway.
Gene identifiers with a prefix, such as caer:CSV91_02660, appear to be sequence matches in KEGG and can belong to other species.

reaction | equation | compartment | EC | gene rule | PMID
S-Adenosyl-L-methionine:precorrin-3B C17-methyltransferase | Precorrin 3B + S-Adenosyl-L-methionine ⇌ Precorrin 4 + S-Adenosyl-homocysteine + 2 H+ | cytosol | 2.1.1.131 | caer:CSV91_02660 | -
S-Adenosyl-L-Methionine:Cobalt-Precorrin-5B (C1)-Methyltransferase | S-Adenosyl-L-methionine + Cobalt-precorrin 5B ⇌ S-Adenosyl-homocysteine + Cobalt-precorrin 6 + H+ | cytosol | 2.1.1.195 | pth:PTH_0951 or fpr:FP2_02770 or caer:CSV91_02645 | -
S-adenosyl-L-methionine:precorrin-4 C11 methyltransferase | Precorrin 4 + S-Adenosyl-L-methionine ⇌ Precorrin 5 + S-Adenosyl-homocysteine + H+ | cytosol | 2.1.1.133 | caer:CSV91_02640 | -
Precorrin-4 C11-Methyltransferase | Cobalt-precorrin 4 + S-Adenosyl-L-methionine ⇌ Cobalt-precorrin 5 + S-Adenosyl-homocysteine | cytosol | 2.1.1.133 | caer:CSV91_02640 | -
precorrin-3B C17-methyltransferase | Cobalt-precorrin 3 + S-Adenosyl-L-methionine ⇌ Cobalt-precorrin 4 + S-Adenosyl-homocysteine + H+ | cytosol | 2.1.1.131 | caer:CSV91_02660 | -
S-Adenosyl-L-Methionine:1-Precorrin-6Y C5,15-Methyltransferase (C-12-Decarboxylating) | Precorrin 6B + 2 S-Adenosyl-L-methionine ⇌ Precorrin 8 + CO2 + 2 S-Adenosyl-homocysteine + 2 H+ | cytosol | 2.1.1.132 | caer:CSV91_02665 | -
Uroporphyrinogen Methyltransferase | UroporphyrinogenIII + 2 S-Adenosyl-L-methionine ⇌ Precorrin 2 + 2 S-Adenosyl-homocysteine + H+ | cytosol | 2.1.1.107 | nor:FA702_08895 | -
S-Adenosyl-L-methionine:precorrin-4 C20-methyltransferase | S-Adenosyl-L-methionine + Precorrin 2 ⇌ Precorrin 3A + S-Adenosyl-homocysteine + H+ | cytosol | 2.1.1.130 | caer:CSV91_02650 | -
S-adenosyl-L-methionine:cobalt-factor-II C20-methyltransferase | Cobalt-precorrin 2 + S-Adenosyl-L-methionine ⇌ Cobalt-factor III + S-Adenosyl-homocysteine + H+ | cytosol | 2.1.1.151 | caer:CSV91_02650 | -
Precorrin 8X 11,12-methylmutase | 3 H+ + Precorrin 8 ⇌ Hydrogenobyrinate | cytosol | 5.4.1.2, 5.4.99.61 | caer:CSV91_02715 | -
rxn06887 | Hydrogenobyrinate + 2 H2O + 2 ATP + 2 L-Glutamine ⇌ Hydrogenobyrinate diamide + 2 ADP + 2 Phosphate + 2 L-Glutamate + 2 H+ | cytosol | 6.3.5.9 | caer:CSV91_02670 | -
adenosylcobyric acid synthase (glutamine-hydrolysing) | Adenosyl cobyrinate diamide + 4 H2O + 4 ATP + 4 L-Glutamine ⇌ Adenosylcobyric acid + 4 ADP + 4 Phosphate + 4 L-Glutamate + 4 H+ | cytosol | 6.3.5.10 | caer:CSV91_02705 or syd:Syncc9605_0766 | -
Cobyrinate:L-Glutamine Amido-Ligase (Adp-Forming) | Cobyrinate + 2 H2O + 2 ATP + 2 L-Glutamine ⇌ Cob(II)yrinate diamide + 2 ADP + 2 Phosphate + 2 L-Glutamate + 2 H+ | cytosol | 6.3.5.11 | caer:CSV91_02670 | -
Adenosylcobinamide-Phosphate Synthase | ATP + (R)-1-Aminopropan-2-yl phosphate + Adenosylcobyric acid ⇌ ADP + Phosphate + H+ + Adenosyl cobinamide phosphate | cytosol | 6.3.1.10 | caer:CSV91_02695 | -
rxn04413 | GTP + Adenosyl cobinamide ⇌ Adenosyl cobinamide phosphate + GDP + H+ | cytosol | 2.7.1.156 | caer:CSV91_02680 | -
Adenosyl cobinamide phosphate guanyltransferase | GTP + Adenosyl cobinamide phosphate ⇌ Adenosylcobinamide-GDP + PPi | cytosol | 2.7.7.62 | caer:CSV91_02680 | -
Cobs | alpha-Ribazole + Adenosylcobinamide-GDP ⇌ H+ + GMP + Calomide | cytosol | 2.7.8.26 | caer:CSV91_02685 | -
Atp:Cob(I)Alamin Co-Beta-Adenosyltransferase | Cbl + ATP ⇌ Calomide + Triphosphate | cytosol | 2.5.1.17 | caer:CSV91_02710 or caer:CSV91_02380 | -
ATP:cobinamide Cobeta-adenosyltransferase | Cobinamide + ATP ⇌ Triphosphate + Adenosyl cobinamide | cytosol | 2.5.1.17 | caer:CSV91_02710 or caer:CSV91_02380 | -
ATP:cob(I)yrinic acid-a,c-diamide Cobeta-adenosyltransferase | Cob(I)yrinate diamide + ATP ⇌ Adenosyl cobyrinate diamide + Triphosphate | cytosol | 2.5.1.17 | caer:CSV91_02710 or caer:CSV91_02380 | -
Adenosyl cobinamide kinase | Adenosyl cobinamide + ATP ⇌ Adenosyl cobinamide phosphate + ADP + H+ | cytosol | 2.7.1.156 | caer:CSV91_02680 | -
adenosylcobyric acid:(R)-1-aminopropan-2-ol ligase (ADP-forming) | 1-Aminopropan-2-ol + ATP + Adenosylcobyric acid ⇌ ADP + Phosphate + H+ + Adenosyl cobinamide | cytosol | 6.3.1.10 | caer:CSV91_02695 | -
Cobalt-Precorrin5A Hydrolase | H2O + Cobalt-precorrin 5 ⇌ H+ + Acetaldehyde + Cobalt-precorrin 5B | cytosol | 3.7.1.12 | caer:CSV91_02655 | -
precorrin-6A reductase | NADPH + 2 H+ + Cobalt-precorrin 6 ⇌ Cobalt-precorrin 6B + NADP | cytosol | 1.3.1.54 | caer:CSV91_02720 | -
(S)-4-Amino-5-oxopentanoate 4,5-aminomutase | L-Glutamate1-semialdehyde ⇌ 5-Aminolevulinate | cytosol | 5.4.3.8 | ncn:BZZ01_15460 | -
CobT | Dimethylbenzimidazole + Nicotinate ribonucleotide ⇌ H+ + Niacin + alpha-Ribazole 5'-phosphate | cytosol | 2.4.2.21 | caer:CSV91_02675 | -
alpha-ribazole 5-phosphate phosphatase | alpha-Ribazole 5'-phosphate + H2O → alpha-Ribazole + Phosphate | cytosol | 3.1.3.73 | caer:CSV91_02690 | -
L-threonine-O-3-phosphate carboxy-lyase | L-Threonine phosphate + H+ → (R)-1-Aminopropan-2-yl phosphate + CO2 | cytosol | 4.1.1.81 | caer:CSV91_02700 | -
Coproporphyrinogen-Iii:S-Adenosyl-L-Methionine Oxidoreductase(Decarboxylating) | CoproporphyrinogenIII + 2 S-Adenosyl-L-methionine ⇌ 2 L-Methionine + ProtoporphyrinogenIX + 2 5'-Deoxyadenosine + 2 CO2 | cytosol | 1.3.98.3, 1.3.99.22 | ain:Acin_0922 or caer:CSV91_03305 | -
Coproporphyrinogen Iii Oxidase | O2 + 2 H+ + CoproporphyrinogenIII → 2 H2O + 2 CO2 + ProtoporphyrinogenIX | cytosol | 1.3.3.3 | oll:CW732_03635 or fek:C1H87_11565 | -
precorrin-6Y:NADP+ oxidoreductase | NADP + Precorrin 6B ⇌ Precorrin 6A + NADPH + H+ | cytosol | 1.3.1.54 | caer:CSV91_02720 | -
precorrin-8X methylmutase | Cobalt-precorrin 8 ⇌ H+ + Cobyrinate | cytosol | 5.4.1.2, 5.4.99.60 | caer:CSV91_02715 | -
Anaerobic Cobalt Chelatase | Co2+ + Sirohydrochlorin ⇌ 2 H+ + Cobalt-precorrin 2 | cytosol | 4.99.1.3 | kal:KALB_1452 or caer:CSV91_02635 | -
Atp-Dependent Ferredoxin:Protochlorophyllide-A 7,8-Oxidoreductase | Protochlorophyllide + H2O + ATP + H+ ⇌ Chlorophyllide + ADP + Phosphate | cytosol | 1.18.-.-, 1.3.7.7 | rmm:ROSMUCSMR3_00884 | -
Magnesium-protoporphyrin IX chelatase | Mg + Protoporphyrin + H2O + ATP ⇌ Mg-protoporphyrin IX + ADP + Phosphate + 3 H+ | cytosol | 6.6.1.1 | tid:Thein_1998 | -

Genes: caer:CSV91_02690, pth:PTH_0951, fpr:FP2_02770, caer:CSV91_02645, caer:CSV91_02640, caer:CSV91_02660, ncn:BZZ01_15460, caer:CSV91_02705, syd:Syncc9605_0766, caer:CSV91_02675, caer:CSV91_02710, caer:CSV91_02380, caer:CSV91_02680, caer:CSV91_02700, ain:Acin_0922, caer:CSV91_03305, caer:CSV91_02665, caer:CSV91_02695, caer:CSV91_02670, nor:FA702_08895, caer:CSV91_02685, caer:CSV91_02650, oll:CW732_03635, fek:C1H87_11565, caer:CSV91_02720, caer:CSV91_02715, caer:CSV91_02655, kal:KALB_1452, caer:CSV91_02635, rmm:ROSMUCSMR3_00884, tid:Thein_1998

Subsystem: Porphyrin and chlorophyll metabolism